One subsystem of iANEO_SB607 (Midnighter/FROG), a genome-scale metabolic model of an organism or community that the file does not name: 5 reactions and 10 genes.
The model file names no subsystems; reactions are grouped by the subsystem or pathway that their identifiers have in BiGG, VMH, KEGG or MetaCyc, so a group may be only a fragment of its pathway.

1. ammonia:NAD+ oxidoreductase, EC 1.7.1.10, 1.7.99.1
   NADH + 2 H+ + Hydroxylamine => H2O + NAD + NH3  (cytosol)
   Genes: CLNEO_09420 or CLNEO_09540 or CLNEO_15060 or CLNEO_21400

2. Nitrite reductase (NAD(P)H), EC 1.7.1.4
   2 H2O + 3 NADP + NH3 => 3 NADPH + 5 H+ + Nitrite  (cytosol) Closed in the default model.

3. carbonate hydro-lyase (carbon-dioxide-forming), EC 4.2.1.1
   H2CO3 + H+ <=> H2O + CO2  (cytosol)
   Genes: CLNEO_01040

4. Ammonia:ferredoxin oxidoreductase, EC 1.7.7.1
   2 H2O + NH3 + 6 Oxidizedferredoxin => 8 H+ + Nitrite + 6 Reducedferredoxin  (cytosol) Closed in the default model.

5. reduced ferredoxin:dinitrogen oxidoreductase (ATP-hydrolysing), EC 1.18.6.1
   16 H2O + 16 ATP + N2 + 8 Reducedferredoxin <=> 16 ADP + 16 Phosphate + 2 NH3 + 6 H+ + 8 Oxidizedferredoxin + H2  (cytosol)
   Genes: CLNEO_16720 and (CLNEO_16660 or CLNEO_23920) and CLNEO_16690 and CLNEO_16700

Genes: CLNEO_09420, CLNEO_09540, CLNEO_15060, CLNEO_21400, CLNEO_16720, CLNEO_16660, CLNEO_23920, CLNEO_16690, CLNEO_16700, CLNEO_01040

Subsystem: Nitrogen metabolism